One subsystem of Lactobacillus fermentum strain 222 (Tjmoutinho/Lactobacillus), a genome-scale metabolic model of Limosilactobacillus fermentum: 17 reactions and 3 genes.
The model file names no subsystems; reactions are grouped by the subsystem or pathway that their identifiers have in BiGG, VMH, KEGG or MetaCyc, so a group may be only a fragment of its pathway.

1. L-Glutamate:tRNA(Glu) ligase (AMP-forming), EC 6.1.1.17, 6.1.1.24
   ATP + L-Glutamate + tRNA-Glu -> PPi + AMP + H+ + L-Glutamyl-tRNA-Glu  (cytosol)
   Genes: 1613__SBML_DOT$SBML_DOT__peg_._528

2. precorrin-8X methylmutase, EC 5.4.1.2, 5.4.99.60
   2 H+ + Cobalt-precorrin 8 <-> Cobyrinate  (cytosol)
   Genes: 1613__SBML_DOT$SBML_DOT__peg_._1604

3. Precorrin 8X 11,12-methylmutase, EC 5.4.1.2, 5.4.99.61
   3 H+ + Precorrin 8 <-> Hydrogenobyrinate  (cytosol)
   Genes: 1613__SBML_DOT$SBML_DOT__peg_._1604

4. Nicotinate-nucleotide:dimethylbenzimidazole phospho-D-ribosyltransferase, EC 2.4.2.21
   Nicotinate ribonucleotide + Dimethylbenzimidazole -> H+ + Niacin + alpha-Ribazole 5'-phosphate  (cytosol)

5. alpha-ribazole 5-phosphate phosphatase, EC 3.1.3.73
   H2O + alpha-Ribazole 5'-phosphate -> Phosphate + alpha-Ribazole  (cytosol)

6. Adenosylcobalamin 5'-phosphate synthase, EC 2.7.8.26
   alpha-Ribazole + Adenosylcobinamide-GDP -> H+ + GMP + Calomide  (cytosol)

7. ATP:cobinamide Cobeta-adenosyltransferase, EC 2.5.1.17
   ATP + H+ + Cobinamide -> Triphosphate + Adenosyl cobinamide  (cytosol)

8. Adenosyl cobinamide kinase, EC 2.7.1.156
   ATP + Adenosyl cobinamide <-> ADP + H+ + Adenosyl cobinamide phosphate  (cytosol)
   Genes: 1613__SBML_DOT$SBML_DOT__peg_._631

9. rxn04413, EC 2.7.1.156
   GTP + Adenosyl cobinamide <-> GDP + H+ + Adenosyl cobinamide phosphate  (cytosol)
   Genes: 1613__SBML_DOT$SBML_DOT__peg_._631

10. Adenosyl cobinamide phosphate guanyltransferase, EC 2.7.7.62
   GTP + Adenosyl cobinamide phosphate -> PPi + H+ + Adenosylcobinamide-GDP  (cytosol)

11. protoheme ferro-lyase (protoporphyrin-forming), EC 4.99.1.1
   Heme + 2 H+ -> Protoporphyrin + Fe2+  (cytosol)

12. Protoporphyrinogen-IX:oxygen oxidoreductase, EC 1.3.3.4
   6 H2O + 2 Protoporphyrin -> 3 O2 + 2 ProtoporphyrinogenIX  (cytosol)

13. Coproporphyrinogen:oxygen oxidoreductase(decarboxylating), EC 1.3.3.3
   2 H2O + 2 CO2 + ProtoporphyrinogenIX -> O2 + 2 H+ + CoproporphyrinogenIII  (cytosol)

14. Uroporphyrinogen-III carboxy-lyase, EC 4.1.1.37
   4 CO2 + CoproporphyrinogenIII -> 4 H+ + UroporphyrinogenIII  (cytosol)

15. S-Adenosyl-L-methionine:uroporphyrin-III C-methyltransferase, EC 2.1.1.107
   2 S-Adenosyl-L-methionine + UroporphyrinogenIII -> 2 S-Adenosyl-homocysteine + H+ + Precorrin 2  (cytosol)

16. S-Adenosyl-L-methionine:uroporphyrin-III C-methyltransferase, EC 1.3.1.76
   NAD + Precorrin 2 -> NADH + 2 H+ + Sirohydrochlorin  (cytosol)

17. S-Adenosyl-L-methionine:uroporphyrin-III C-methyltransferase, EC 4.99.1.4
   Sirohydrochlorin + Fe2+ -> 2 H+ + Siroheme  (cytosol)

Genes: 1613__SBML_DOT$SBML_DOT__peg_._528, 1613__SBML_DOT$SBML_DOT__peg_._631, 1613__SBML_DOT$SBML_DOT__peg_._1604

Subsystem: Porphyrin and chlorophyll metabolism